One subsystem of Path2Models BMID000000141194, a genome-scale metabolic model of Chlamydia trachomatis serovar L2 (strain 434/Bu / ATCC VR-902B): 12 reactions and 16 genes.
The model assigns no subsystems; reactions are grouped by the KEGG pathway of their KEGG reaction, so a group may be only a fragment of its pathway. Arrows are two-way because the pipeline did not curate directions.

1. D-fructose-1,6-bisphosphate D-glyceraldehyde-3-phosphate-lyase (glycerone-phosphate-forming), EC 4.1.2.13
   D-fructofuranose 1,6-bisphosphate(4-) ⇌ D-glyceraldehyde 3-phosphate + glycerone phosphate  (intracellular)
   Genes: CTL0467 or MetaCyc_GJU4_226_MONOMER
   KEGG R01068, R01070

2. 2-Phospho-D-glycerate 2,3-phosphomutase, EC 5.4.2.1, 5.4.2.4
   3-phospho-D-glycerate ⇌ 2-phospho-D-glycerate  (intracellular)
   Genes: CTL0091 or MetaCyc_GJU4_763_MONOMER
   KEGG R01518

3. 2-phospho-D-glycerate hydro-lyase (phosphoenolpyruvate-forming), EC 4.2.1.11
   H2O + phosphoenolpyruvate ⇌ 2-phospho-D-glycerate  (intracellular)
   Genes: CTL0850 or MetaCyc_GJU4_618_MONOMER
   KEGG R00658

4. ATP:D-fructose-6-phosphate 1-phosphotransferase, EC 2.7.1.11
   H(+) + D-fructofuranose 1,6-bisphosphate(4-) + ADP ⇌ ATP + beta-D-fructofuranose 6-phosphate(2-)  (intracellular)
   Genes: CTL0457
   KEGG R00756, R04779

5. D-Fructose-1,6-bisphosphate 1-phosphohydrolase, EC 3.1.3.11
   H2O + D-fructofuranose 1,6-bisphosphate(4-) ⇌ beta-D-fructofuranose 6-phosphate(2-) + phosphate  (intracellular)
   Genes: CTL0457
   KEGG R00762, R04780

6. (S)-malate:NAD+ oxidoreductase, EC 1.1.1.299, 1.1.1.37, 1.1.1.38
   H(+) + NADH(2-) + oxaloacetate ⇌ NAD(+) + (S)-malate  (intracellular)
   Genes: CTL0630
   KEGG R00342

7. phosphate:oxaloacetate carboxy-lyase (adding phosphate;phosphoenolpyruvate-forming), EC 4.1.1.31
   H(+) + oxaloacetate + phosphate ⇌ CO(2) + H2O + phosphoenolpyruvate  (intracellular)
   Genes: CTL0079
   KEGG R00345

8. pyruvate:ferredoxin 2-oxidoreductase (CoA-acetylating), EC 1.2.7.-, 1.2.7.1
   H(+) + CO(2) + reduced ferredoxin + acetyl-CoA(4-) ⇌ CoA + oxidized ferredoxin + pyruvate  (intracellular)
   Genes: CTL0497 or CTL0498 or CTL0499 or CTL0820
   KEGG R01196

9. ATP:pyruvate,water phosphotransferase, EC 2.7.9.2
   H2O + pyruvate + ATP ⇌ 2 H(+) + AMP + phosphoenolpyruvate + phosphate  (intracellular)
   Genes: CTL0586
   KEGG R00199

10. 5,10-Methylenetetrahydrofolate:glycine hydroxymethyltransferase, EC 2.1.2.1
   (6R)-5,10-methylenetetrahydrofolate + H2O + glycine ⇌ L-serine + (6S)-5,6,7,8-tetrahydrofolate  (intracellular)
   Genes: CTL0691 or MetaCyc_GJU4_458_MONOMER
   KEGG R00945

11. 5,10-methylenetetrahydromethanopterin:glycine hydroxymethyltransferase, EC 2.1.2.-, 2.1.2.1
   H2O + glycine + 5,10-methylenetetrahydromethanopterin(3-) ⇌ L-serine + 5,6,7,8-tetrahydromethanopterin(3-)  (intracellular)
   Genes: CTL0691
   KEGG R09099

12. L-Serine:glyoxylate aminotransferase, EC 2.6.1.45
   L-serine + glyoxylate ⇌ glycine + 3-hydroxypyruvate  (intracellular)
   Genes: CTL0691
   KEGG R00588

Genes: CTL0467, MetaCyc_GJU4_226_MONOMER, CTL0850, MetaCyc_GJU4_618_MONOMER, CTL0091, MetaCyc_GJU4_763_MONOMER, CTL0457, CTL0630, CTL0691, MetaCyc_GJU4_458_MONOMER, CTL0497, CTL0498, CTL0499, CTL0820, CTL0079, CTL0586

Subsystem: Methane metabolism